A KEGG organism pathway
Organism: Dehalococcoides mccartyi DCMB5 (Prokaryotes > Bacteria > Chloroflexota > Dehalococcoides)
Projected from a reference pathway through KEGG orthologs, so not all of it need apply to this organism.

## Reactions
- L-Aspartate => 4-Phospho-L-aspartate. ATP + L-Aspartate <=> ADP + 4-Phospho-L-aspartate (R00480, EC 2.7.2.4). Catalysed by aspartate kinase: metL (dcmb_1519).
- Pyruvate + L-Aspartate 4-semialdehyde => (2S,4S)-4-Hydroxy-2,3,4,5-tetrahydrodipicolinate. L-Aspartate 4-semialdehyde + Pyruvate <=> (2S,4S)-4-Hydroxy-2,3,4,5-tetrahydrodipicolinate + H2O (R10147, EC 4.3.3.7). Catalysed by 4-hydroxy-tetrahydrodipicolinate synthase: dapA (dcmb_908).
- (2S,4S)-4-Hydroxy-2,3,4,5-tetrahydrodipicolinate => 2,3,4,5-Tetrahydrodipicolinate. 2,3,4,5-Tetrahydrodipicolinate + NAD+ + H2O <=> (2S,4S)-4-Hydroxy-2,3,4,5-tetrahydrodipicolinate + NADH + H+ (R04198, EC 1.17.1.8). Catalysed by 4-hydroxy-tetrahydrodipicolinate reductase: dapB (dcmb_906).
- (2S,4S)-4-Hydroxy-2,3,4,5-tetrahydrodipicolinate => 2,3,4,5-Tetrahydrodipicolinate. 2,3,4,5-Tetrahydrodipicolinate + NADP+ + H2O <=> (2S,4S)-4-Hydroxy-2,3,4,5-tetrahydrodipicolinate + NADPH + H+ (R04199, EC 1.17.1.8). Catalysed by 4-hydroxy-tetrahydrodipicolinate reductase: dapB.

## Other genes on the map
- asd (dcmb_907): aspartate-semialdehyde dehydrogenase [K00133; EC 1.2.1.11]

Name of this pathway: Monobactam biosynthesis - Dehalococcoides mccartyi DCMB5
KEGG pathway dmd00261
Class: Metabolism > Biosynthesis of other secondary metabolites
